# Cardiolipin Biosynthesis CL(18:4(6Z,9Z,12Z,15Z)/16:1(9Z)/20:4(5Z,8Z,11Z,14Z)/22:6(4Z,7Z,10Z,13Z,16Z,19Z)) (SMP0219378)

Organism: Homo sapiens
Category: Metabolic

## Summary
Cardiolipin (CL) is an important component of the inner mitochondrial membrane where it constitutes about 20% of the total lipid composition. It is essential for the optimal function of numerous enzymes that are involved in mitochondrial energy metabolism (Wikipedia). Cardiolipin biosynthesis occurs mainly in the mitochondria, but there also exists an alternative synthesis route for CDP-diacylglycerol that takes place in the endoplasmic reticulum. This second route may supplement this pathway. All membrane-localized enzymes are coloured dark green in the image. First, dihydroxyacetone phosphate (or glycerone phosphate) from glycolysis is used by the cytosolic enzyme glycerol-3-phosphate dehydrogenase [NAD(+)] to synthesize sn-glycerol 3-phosphate. Second, the mitochondrial outer membrane enzyme glycerol-3-phosphate acyltransferase esterifies an acyl-group to the sn-1 position of sn-glycerol 3-phosphate to form 1-acyl-sn-glycerol 3-phosphate (lysophosphatidic acid or LPA). Third, the enzyme 1-acyl-sn-glycerol-3-phosphate acyltransferase converts LPA into phosphatidic acid (PA or 1,2-diacyl-sn-glycerol 3-phosphate) by esterifying an acyl-group to the sn-2 position of the glycerol backbone. PA is then transferred to the inner mitochondrial membrane to continue cardiolipin synthesis. Fourth, magnesium-dependent phosphatidate cytidylyltransferase catalyzes the conversion of PA into CDP-diacylglycerol. Fifth, CDP-diacylglycerol--glycerol-3-phosphate 3-phosphatidyltransferase synthesizes phosphatidylglycerophosphate (PGP). Sixth, phosphatidylglycerophosphatase and protein-tyrosine phosphatase dephosphorylates PGP to form phosphatidylglycerol (PG). Last, cardiolipin synthase catalyzes the synthesis of cardiolipin by transferring a phosphatidyl group from a second CDP-diacylglycerol to PG. It requires a divalent metal cation cofactor.

## Proteins
Glycerol-3-phosphate dehydrogenase [NAD(+)], cytoplasmic (GPD1, P21695); 1-Acyl-sn-glycerol-3-phosphate acyltransferase epsilon (AGPAT5, Q9NUQ2); Phosphatidate cytidylyltransferase 2 (CDS2, O95674); CDP-diacylglycerol--glycerol-3-phosphate 3-phosphatidyltransferase, mitochondrial (PGS1, Q32NB8); Phosphatidylglycerophosphatase and protein-tyrosine phosphatase 1 (PTPMT1, Q8WUK0); Cardiolipin synthase (CRLS1, Q9UJA2); Glycerol-3-phosphate acyltransferase

## Genes in the diagram
GPAM

## Metabolites
CDP-DG(20:4(5Z,8Z,11Z,14Z)/22:6(4Z,7Z,10Z,13Z,16Z,19Z)); Coenzyme A; Cytidine monophosphate; Cytidine triphosphate; Dihydroxyacetone phosphate; Glycerol 3-phosphate; Hydrogen Ion; LysoPA(18:4(6Z,9Z,12Z,15Z)/0:0); NAD; NADH; PA(18:4(6Z,9Z,12Z,15Z)/16:1(9Z)); Palmitoleyl-CoA; PG(16:0/16:0); Phosphate; Pyrophosphate; Stearidonoyl-CoA; Water

## Reactions among these elements
1. Dihydroxyacetone phosphate + NADH => Glycerol 3-phosphate + NAD; catalyst: Glycerol-3-phosphate dehydrogenase [NAD(+)], cytoplasmic (GPD1)
2. Stearidonoyl-CoA + Glycerol 3-phosphate => Coenzyme A + LysoPA(18:4(6Z,9Z,12Z,15Z)/0:0); catalyst: Glycerol-3-phosphate acyltransferase (GPAM)

## References
PMID 16678169, PMID 21173190, PMID 22409430, PMID 16460752, PMID 24549054, PMID 7772607, PMID 14702039, PMID 17974005